Fatty acid elongation in Yarrowia lipolytica
Subsystem of Genome-scale model of Yarrowia lipolytica W29 (Wheeldon-Lab/iyali26_gem), a genome-scale metabolic model of Yarrowia lipolytica. It holds 34 reactions and 6 genes.

1. fatty-acid--CoA ligase (decanoate) (R297), EC 6.2.1.3, 6.2.1.2
   coenzyme A + ATP + decanoate -> decanoyl-CoA + AMP + diphosphate  (peroxisome)
   Genes: YALI1_E19172g [YALI1E19172g]

2. fatty-acid--CoA ligase (dodecanoate) (R298)
   coenzyme A + ATP + laurate -> lauroyl-CoA + AMP + diphosphate  (peroxisome)
   Genes: YALI1_E19172g [YALI1E19172g]

3. fatty-acid--CoA ligase (hexadecanoate) (R299), EC 6.2.1.3
   coenzyme A + ATP + palmitate -> palmitoyl-CoA + AMP + diphosphate  (peroxisome)
   Genes: YALI1_E19172g [YALI1E19172g]

4. fatty-acid--CoA ligase (octanoate) (R300), EC 6.2.1.3, 6.2.1.2, 6.2.1.1
   coenzyme A + ATP + octanoate -> octanoyl-CoA + AMP + diphosphate  (peroxisome)
   Genes: YALI1_E19172g [YALI1E19172g]

5. fatty-acid--CoA ligase (tetradecanoate) (R301), EC 6.2.1.3, 6.2.1.-
   coenzyme A + ATP + myristate -> myristoyl-CoA + AMP + diphosphate  (peroxisome)
   Genes: YALI1_E19172g [YALI1E19172g]

6. elongase I (3-oxotetradecanoyl-CoA) (R1406), EC 2.3.1.199, 2.3.1.-
   lauroyl-CoA + malonyl-CoA -> coenzyme A + carbon dioxide + 3-oxotetradecanoyl-CoA  (endosomal membrane)
   Genes: YALI1_B26350g [YALI1B26350g]

7. B-ketoacyl-CoA reductase ((S)-3-hydroxytetradecanoyl-CoA) (R1413), EC 1.1.1.330
   H+_p+1 + 3-oxotetradecanoyl-CoA + NADPH -> NADP(+)_C21H28N7O17P3 + (S)-3-hydroxytetradecanoyl-CoA  (endosomal membrane)
   Genes: COBRAProtein882 [YALI1A06453g]

8. B-hydroxyacyl-CoA dehydratase (trans-tetradec-2-enoyl-CoA) (R1420), EC 4.2.1.74, 4.2.1.134
   (S)-3-hydroxytetradecanoyl-CoA <-> H2O + trans-tetradec-2-enoyl-CoA  (endosomal membrane)
   Genes: YALI1_F15781g [YALI1F15781g]

9. trans-2-enoyl-CoA reductase (n-C14:0CoA) (R1427), EC 1.3.1.93
   H+_p+1 + NADPH + trans-tetradec-2-enoyl-CoA -> myristoyl-CoA + NADP(+)_C21H28N7O17P3  (endosomal membrane)
   Genes: YALI1_A05116g [YALI1A05116g]

10. elongase I (3-oxopalmitoyl-CoA) (R1407), EC 2.3.1.199, 2.3.1.-
   H+_p+1 + malonyl-CoA + myristoyl-CoA -> coenzyme A + carbon dioxide + 3-oxopalmitoyl-CoA  (endosomal membrane)
   Genes: YALI1_B26350g [YALI1B26350g]

11. B-ketoacyl-CoA reductase ((S)-3-hydroxypalmitoyl-CoA) (R1414), EC 1.1.1.330
   H+_p+1 + 3-oxopalmitoyl-CoA + NADPH -> NADP(+)_C21H28N7O17P3 + (S)-3-hydroxypalmitoyl-CoA  (endosomal membrane)
   Genes: COBRAProtein882 [YALI1A06453g]

12. B-hydroxyacyl-CoA dehydratase (trans-hexadec-2-enoyl-CoA) (R1421), EC 4.2.1.74, 4.2.1.134
   (S)-3-hydroxypalmitoyl-CoA <-> H2O + trans-hexadec-2-enoyl-CoA  (endosomal membrane)
   Genes: YALI1_F15781g [YALI1F15781g]

13. trans-2-enoyl-CoA reductase (n-C16:0CoA) (R1428), EC 1.3.1.93
   H+_p+1 + NADPH + trans-hexadec-2-enoyl-CoA -> palmitoyl-CoA + NADP(+)_C21H28N7O17P3  (endosomal membrane)
   Genes: YALI1_A05116g [YALI1A05116g]

14. elongase II (3-oxooctadecanoyl-CoA) (R1408), EC 2.3.1.199, 2.3.1.-
   malonyl-CoA + palmitoyl-CoA -> coenzyme A + carbon dioxide + 3-oxooctadecanoyl-CoA  (endosomal membrane)
   Genes: YALI1_B26350g [YALI1B26350g]

15. B-ketoacyl-CoA reductase (3-hydroxyoctadecanoyl-CoA) (R1415), EC 1.1.1.330
   H+_p+1 + 3-oxooctadecanoyl-CoA + NADPH -> NADP(+)_C21H28N7O17P3 + 3-hydroxyoctadecanoyl-CoA  (endosomal membrane)
   Genes: COBRAProtein882 [YALI1A06453g]

16. B-hydroxyacyl-CoA dehydratase (trans-octadec-2-enoyl-CoA) (R1422), EC 4.2.1.74, 4.2.1.134
   3-hydroxyoctadecanoyl-CoA <-> H2O + trans-octadec-2-enoyl-CoA  (endosomal membrane)
   Genes: YALI1_F15781g [YALI1F15781g]

17. trans-2-enoyl-CoA reductase (n-C18:0CoA) (R1429), EC 1.3.1.93
   H+_p+1 + NADPH + trans-octadec-2-enoyl-CoA -> stearoyl-CoA + NADP(+)_C21H28N7O17P3  (endosomal membrane)
   Genes: YALI1_A05116g [YALI1A05116g]

18. elongase II or III (3-oxoicosanoyl-CoA) (R1409), EC 2.3.1.199, 2.3.1.-
   malonyl-CoA + stearoyl-CoA -> coenzyme A + carbon dioxide + 3-oxoicosanoyl-CoA  (endosomal membrane)
   Genes: YALI1_B26350g [YALI1B26350g]

19. B-ketoacyl-CoA reductase (3-hydroxyicosanoyl-CoA) (R1416), EC 1.1.1.330
   H+_p+1 + 3-oxoicosanoyl-CoA + NADPH -> NADP(+)_C21H28N7O17P3 + 3-hydroxyicosanoyl-CoA  (endosomal membrane)
   Genes: COBRAProtein882 [YALI1A06453g]

20. B-hydroxyacyl-CoA dehydratase (trans-icos-2-enoyl-CoA) (R1423), EC 4.2.1.74, 4.2.1.134
   3-hydroxyicosanoyl-CoA <-> H2O + trans-icos-2-enoyl-CoA  (endosomal membrane)
   Genes: YALI1_F15781g [YALI1F15781g]

21. trans-2-enoyl-CoA reductase (n-C20:0CoA) (R1430), EC 1.3.1.93
   H+_p+1 + NADPH + trans-icos-2-enoyl-CoA -> icosanoyl-CoA + NADP(+)_C21H28N7O17P3  (endosomal membrane)
   Genes: YALI1_A05116g [YALI1A05116g]

22. elongase II or III (3-oxodocosanoyl-CoA) (R1410), EC 2.3.1.199, 2.3.1.-
   H+_p+1 + malonyl-CoA + icosanoyl-CoA -> coenzyme A + carbon dioxide + 3-oxodocosanoyl-CoA  (endosomal membrane)
   Genes: YALI1_B26350g [YALI1B26350g]

23. B-ketoacyl-CoA reductase (3-hydroxydocosanoyl-CoA) (R1417), EC 1.1.1.330
   H+_p+1 + 3-oxodocosanoyl-CoA + NADPH -> NADP(+)_C21H28N7O17P3 + 3-hydroxydocosanoyl-CoA  (endosomal membrane)
   Genes: COBRAProtein882 [YALI1A06453g]

24. B-hydroxyacyl-CoA dehydratase (trans-docos-2-enoyl-CoA) (R1424), EC 4.2.1.74, 4.2.1.134
   3-hydroxydocosanoyl-CoA <-> H2O + trans-docos-2-enoyl-CoA  (endosomal membrane)
   Genes: YALI1_F15781g [YALI1F15781g]

25. trans-2-enoyl-CoA reductase (n-C22:0CoA) (R1431), EC 1.3.1.93
   H+_p+1 + NADPH + trans-docos-2-enoyl-CoA -> docosanoyl-CoA + NADP(+)_C21H28N7O17P3  (endosomal membrane)
   Genes: YALI1_A05116g [YALI1A05116g]

26. elongase II or III (3-oxotetracosanoyl-CoA) (R1411), EC 2.3.1.199, 2.3.1.-
   malonyl-CoA + docosanoyl-CoA -> coenzyme A + carbon dioxide + 3-oxotetracosanoyl-CoA  (endosomal membrane)
   Genes: YALI1_B26350g [YALI1B26350g]

27. B-ketoacyl-CoA reductase (3-hydroxytetracosanoyl-CoA) (R1418), EC 1.1.1.330
   H+_p+1 + 3-oxotetracosanoyl-CoA + NADPH -> NADP(+)_C21H28N7O17P3 + 3-hydroxytetracosanoyl-CoA  (endosomal membrane)
   Genes: COBRAProtein882 [YALI1A06453g]

28. B-hydroxyacyl-CoA dehydratase (trans-tetracos-2-enoyl-CoA) (R1425), EC 4.2.1.74, 4.2.1.134
   3-hydroxytetracosanoyl-CoA <-> H2O + trans-tetracos-2-enoyl-CoA  (endosomal membrane)
   Genes: YALI1_F15781g [YALI1F15781g]

29. trans-2-enoyl-CoA reductase (n-C24:0CoA) (R1432), EC 1.3.1.93
   H+_p+1 + NADPH + trans-tetracos-2-enoyl-CoA -> tetracosanoyl-CoA + NADP(+)_C21H28N7O17P3  (endosomal membrane)
   Genes: YALI1_A05116g [YALI1A05116g]

30. elongase III (3-oxohexacosanoyl-CoA) (R1412), EC 2.3.1.199, 2.3.1.-
   malonyl-CoA + tetracosanoyl-CoA -> coenzyme A + carbon dioxide + 3-oxohexacosanoyl-CoA  (endosomal membrane)
   Genes: YALI1_B26350g [YALI1B26350g]

31. B-ketoacyl-CoA reductase ((S)-3-hydroxyhexacosanoyl-CoA) (R1419), EC 1.1.1.330
   H+_p+1 + 3-oxohexacosanoyl-CoA + NADPH -> NADP(+)_C21H28N7O17P3 + (S)-3-hydroxyhexacosanoyl-CoA  (endosomal membrane)
   Genes: COBRAProtein882 [YALI1A06453g]

32. B-hydroxyacyl-CoA dehydratase (trans-hexacos-2-enoyl-CoA) (R1426), EC 4.2.1.74, 4.2.1.134
   (S)-3-hydroxyhexacosanoyl-CoA <-> H2O + trans-hexacos-2-enoyl-CoA  (endosomal membrane)
   Genes: YALI1_F15781g [YALI1F15781g]

33. trans-2-enoyl-CoA reductase (n-C26:0CoA) (R1433), EC 1.3.1.93
   H+_p+1 + NADPH + trans-hexacos-2-enoyl-CoA -> NADP(+)_C21H28N7O17P3 + hexacosanoyl-CoA  (endosomal membrane)
   Genes: YALI1_A05116g [YALI1A05116g]

34. oleoyl-CoA desaturase (n-C18:1CoA - n-C18:2CoA), ER membrane (R1869), EC 1.14.19.1
   oleoyl-CoA + H+_p+1 + oxygen + NADH -> 2 H2O + NAD + linoleoyl-CoA  (endosomal membrane)
   Genes: YALI1_C07638g [YALI1C07638g]

Genes: YALI1_E19172g, YALI1_B26350g, COBRAProtein882, YALI1_F15781g, YALI1_A05116g, YALI1_C07638g